Alanine and aspartate metabolism in Staphylococcus aureus M0200
Subsystem of AGORA2 Staphylococcus aureus M0200, a genome-scale metabolic model of Staphylococcus aureus M0200, version 2.01. It holds 8 reactions and 8 genes.

reaction | equation | compartment | EC | gene rule | PMID
ALAD_L: L-alanine dehydrogenase | L-alanine + Water + Nicotinamide adenine dinucleotide → proton + Nicotinamide adenine dinucleotide - reduced + Ammonium + Pyruvate | cytosol | 1.4.1.1 | 1158514.3.960.peg or 1158514.3.1278.peg | -
ALAR: Alanine Racemase | L-alanine ⇌ D-alanine | cytosol | 5.1.1.1 | 1158514.3.1628.peg | -
ALAALA: D-alanine--D-alanine ligase (EC 6.3.2.4) | 2 D-alanine + ATP → ADP + D-Alanyl-D-alanine + proton + hydrogenphosphate | cytosol | 6.3.2.4 | - | -
ARGSL: Argininosuccinate Lyase | N(omega)-(L-Arginino)succinate ⇌ L-arginine + Fumarate | cytosol | 4.3.2.1 | 1158514.3.1474_25.peg or 1158514.3.479_26.peg | -
ARGSS: Argininosuccinate Synthase | L-aspartate + ATP + L-citrulline → AMP + N(omega)-(L-Arginino)succinate + proton + Diphosphate | cytosol | 6.3.4.5 | 1158514.3.480_23.peg | -
ASNS1: Asparagine Synthase (Glutamine-Hydrolysing) | L-aspartate + ATP + L-glutamine + Water → AMP + L-asparagine + L-glutamate + proton + Diphosphate | cytosol | 6.3.5.4 | - | -
r0127: L-Asparagine Amidohydrolase / Cyanoamino Acid Metabolism / Nitrogen Metabolism Ec:3.5.1.1 Ec:3.5.1.38 | L-asparagine + Water → L-aspartate + Ammonium | cytosol | 3.5.1.38 | 1158514.3.999_15.peg | -
ASPTA: Aspartate Transaminase | 2-Oxoglutarate + L-aspartate ⇌ L-glutamate + Oxaloacetate | cytosol | 2.6.1.1 | 1158514.3.1513.peg | -